# Metabolic pathways - Helicobacter pylori HPAG1 (part 1 of 4)
KEGG pathway hpa01100
Organism: Helicobacter pylori HPAG1 (Prokaryotes > Bacteria > Campylobacterota > Helicobacter)
Derived from the reference map by orthology, which does not show that the pathway is active here.
Class: Pathway map

[Fatty acid biosynthesis, elongation (module M00083, complete in this genome)]
1) Acetyl-[acyl-carrier protein] + Malonyl-[acyl-carrier protein] <=> Acetoacetyl-[acp]. Acetyl-[acyl-carrier protein] + Malonyl-[acyl-carrier protein] <=> Acetoacetyl-[acp] + CO2 + Acyl-carrier protein (R04355, EC 2.3.1.179). Catalysed by 3-oxoacyl-[acyl-carrier-protein] synthase II: HPAG1_0536.
2) Acetoacetyl-[acp] <=> (3R)-3-Hydroxybutanoyl-[acyl-carrier protein]. (3R)-3-Hydroxybutanoyl-[acyl-carrier protein] + NADP+ <=> Acetoacetyl-[acp] + NADPH + H+ (R04533, EC 1.1.1.100). Catalysed by 3-oxoacyl-[acyl-carrier protein] reductase: HPAG1_0540.
3) (3R)-3-Hydroxybutanoyl-[acyl-carrier protein] <=> But-2-enoyl-[acyl-carrier protein]. (3R)-3-Hydroxybutanoyl-[acyl-carrier protein] <=> But-2-enoyl-[acyl-carrier protein] + H2O (R04428, EC 4.2.1.59). Catalysed by 3-hydroxyacyl-[acyl-carrier-protein] dehydratase: HPAG1_1322.
4) But-2-enoyl-[acyl-carrier protein] <=> Butyryl-[acp]. Butyryl-[acp] + NAD+ <=> But-2-enoyl-[acyl-carrier protein] + NADH + H+ (R04429, EC 1.3.1.9). Catalysed by enoyl-[acyl-carrier protein] reductase I: HPAG1_0189. Alternatively: Butyryl-[acp] + NADP+ <=> But-2-enoyl-[acyl-carrier protein] + NADPH + H+ (R04430, EC 1.3.1.10). Catalysed by enoyl-[acyl-carrier protein] reductase I: HPAG1_0189.
5) Butyryl-[acp] + Malonyl-[acyl-carrier protein] <=> 3-Oxohexanoyl-[acp]. Butyryl-[acp] + Malonyl-[acyl-carrier protein] <=> 3-Oxohexanoyl-[acp] + CO2 + Acyl-carrier protein (R04952, EC 2.3.1.179). Catalysed by 3-oxoacyl-[acyl-carrier-protein] synthase II: HPAG1_0536.
6) 3-Oxohexanoyl-[acp] <=> (3R)-3-Hydroxyhexanoyl-[acyl-carrier protein]. (3R)-3-Hydroxyhexanoyl-[acyl-carrier protein] + NADP+ <=> 3-Oxohexanoyl-[acp] + NADPH + H+ (R04953, EC 1.1.1.100). Catalysed by 3-oxoacyl-[acyl-carrier protein] reductase: HPAG1_0540.
7) (3R)-3-Hydroxyhexanoyl-[acyl-carrier protein] <=> trans-Hex-2-enoyl-[acp]. (3R)-3-Hydroxyhexanoyl-[acyl-carrier protein] <=> trans-Hex-2-enoyl-[acp] + H2O (R04954, EC 4.2.1.59). Catalysed by 3-hydroxyacyl-[acyl-carrier-protein] dehydratase: HPAG1_1322.
8) trans-Hex-2-enoyl-[acp] <=> Hexanoyl-[acp]. Hexanoyl-[acp] + NAD+ <=> trans-Hex-2-enoyl-[acp] + NADH + H+ (R04955, EC 1.3.1.9). Catalysed by enoyl-[acyl-carrier protein] reductase I: HPAG1_0189. Alternatively: Hexanoyl-[acp] + NADP+ <=> trans-Hex-2-enoyl-[acp] + NADPH + H+ (R04956, EC 1.3.1.10). Catalysed by enoyl-[acyl-carrier protein] reductase I: HPAG1_0189.
9) Hexanoyl-[acp] + Malonyl-[acyl-carrier protein] <=> 3-Oxooctanoyl-[acp]. Hexanoyl-[acp] + Malonyl-[acyl-carrier protein] <=> 3-Oxooctanoyl-[acp] + CO2 + Acyl-carrier protein (R04957, EC 2.3.1.179). Catalysed by 3-oxoacyl-[acyl-carrier-protein] synthase II: HPAG1_0536.
10) 3-Oxooctanoyl-[acp] <=> (3R)-3-Hydroxyoctanoyl-[acyl-carrier protein]. (3R)-3-Hydroxyoctanoyl-[acyl-carrier protein] + NADP+ <=> 3-Oxooctanoyl-[acp] + NADPH + H+ (R04536, EC 1.1.1.100). Catalysed by 3-oxoacyl-[acyl-carrier protein] reductase: HPAG1_0540.
11) (3R)-3-Hydroxyoctanoyl-[acyl-carrier protein] <=> trans-Oct-2-enoyl-[acp]. (3R)-3-Hydroxyoctanoyl-[acyl-carrier protein] <=> trans-Oct-2-enoyl-[acp] + H2O (R04537, EC 4.2.1.59). Catalysed by 3-hydroxyacyl-[acyl-carrier-protein] dehydratase: HPAG1_1322.
12) trans-Oct-2-enoyl-[acp] <=> Octanoyl-[acp]. Octanoyl-[acp] + NAD+ <=> trans-Oct-2-enoyl-[acp] + NADH + H+ (R04958, EC 1.3.1.9). Catalysed by enoyl-[acyl-carrier protein] reductase I: HPAG1_0189. Alternatively: Octanoyl-[acp] + NADP+ <=> trans-Oct-2-enoyl-[acp] + NADPH + H+ (R04959, EC 1.3.1.10). Catalysed by enoyl-[acyl-carrier protein] reductase I: HPAG1_0189.
13) Octanoyl-[acp] + Malonyl-[acyl-carrier protein] <=> 3-Oxodecanoyl-[acp]. Octanoyl-[acp] + Malonyl-[acyl-carrier protein] <=> 3-Oxodecanoyl-[acp] + CO2 + Acyl-carrier protein (R04960, EC 2.3.1.179). Catalysed by 3-oxoacyl-[acyl-carrier-protein] synthase II: HPAG1_0536.
14) 3-Oxodecanoyl-[acp] <=> (3R)-3-Hydroxydecanoyl-[acyl-carrier protein]. (3R)-3-Hydroxydecanoyl-[acyl-carrier protein] + NADP+ <=> 3-Oxodecanoyl-[acp] + NADPH (R04534, EC 1.1.1.100). Catalysed by 3-oxoacyl-[acyl-carrier protein] reductase: HPAG1_0540.
15) (3R)-3-Hydroxydecanoyl-[acyl-carrier protein] <=> trans-Dec-2-enoyl-[acp]. (3R)-3-Hydroxydecanoyl-[acyl-carrier protein] <=> trans-Dec-2-enoyl-[acp] + H2O (R04535, EC 4.2.1.59). Catalysed by 3-hydroxyacyl-[acyl-carrier-protein] dehydratase: HPAG1_1322.
16) trans-Dec-2-enoyl-[acp] <=> Decanoyl-[acp]. Decanoyl-[acp] + NAD+ <=> trans-Dec-2-enoyl-[acp] + NADH + H+ (R04961, EC 1.3.1.9). Catalysed by enoyl-[acyl-carrier protein] reductase I: HPAG1_0189. Alternatively: Decanoyl-[acp] + NADP+ <=> trans-Dec-2-enoyl-[acp] + NADPH + H+ (R04962, EC 1.3.1.10). Catalysed by enoyl-[acyl-carrier protein] reductase I: HPAG1_0189.
17) Decanoyl-[acp] + Malonyl-[acyl-carrier protein] <=> 3-Oxododecanoyl-[acp]. Decanoyl-[acp] + Malonyl-[acyl-carrier protein] <=> 3-Oxododecanoyl-[acp] + CO2 + Acyl-carrier protein (R04963, EC 2.3.1.179). Catalysed by 3-oxoacyl-[acyl-carrier-protein] synthase II: HPAG1_0536.
18) 3-Oxododecanoyl-[acp] <=> (3R)-3-Hydroxydodecanoyl-[acyl-carrier protein]. (3R)-3-Hydroxydodecanoyl-[acyl-carrier protein] + NADP+ <=> 3-Oxododecanoyl-[acp] + NADPH + H+ (R04964, EC 1.1.1.100). Catalysed by 3-oxoacyl-[acyl-carrier protein] reductase: HPAG1_0540.
19) (3R)-3-Hydroxydodecanoyl-[acyl-carrier protein] <=> trans-Dodec-2-enoyl-[acp]. (3R)-3-Hydroxydodecanoyl-[acyl-carrier protein] <=> trans-Dodec-2-enoyl-[acp] + H2O (R04965, EC 4.2.1.59). Catalysed by 3-hydroxyacyl-[acyl-carrier-protein] dehydratase: HPAG1_1322.
20) trans-Dodec-2-enoyl-[acp] <=> Dodecanoyl-[acyl-carrier protein]. Dodecanoyl-[acyl-carrier protein] + NAD+ <=> trans-Dodec-2-enoyl-[acp] + NADH + H+ (R04724, EC 1.3.1.9). Catalysed by enoyl-[acyl-carrier protein] reductase I: HPAG1_0189. Alternatively: Dodecanoyl-[acyl-carrier protein] + NADP+ <=> trans-Dodec-2-enoyl-[acp] + NADPH + H+ (R04725, EC 1.3.1.10). Catalysed by enoyl-[acyl-carrier protein] reductase I: HPAG1_0189.
21) Dodecanoyl-[acyl-carrier protein] + Malonyl-[acyl-carrier protein] <=> 3-Oxotetradecanoyl-[acp]. Dodecanoyl-[acyl-carrier protein] + Malonyl-[acyl-carrier protein] <=> 3-Oxotetradecanoyl-[acp] + CO2 + Acyl-carrier protein (R04726, EC 2.3.1.179). Catalysed by 3-oxoacyl-[acyl-carrier-protein] synthase II: HPAG1_0536.
22) 3-Oxotetradecanoyl-[acp] <=> (3R)-3-Hydroxytetradecanoyl-[acyl-carrier protein]. (3R)-3-Hydroxytetradecanoyl-[acyl-carrier protein] + NADP+ <=> 3-Oxotetradecanoyl-[acp] + NADPH + H+ (R04566, EC 1.1.1.100). Catalysed by 3-oxoacyl-[acyl-carrier protein] reductase: HPAG1_0540.
23) (3R)-3-Hydroxytetradecanoyl-[acyl-carrier protein] <=> trans-Tetradec-2-enoyl-[acp]. (3R)-3-Hydroxytetradecanoyl-[acyl-carrier protein] <=> trans-Tetradec-2-enoyl-[acp] + H2O (R04568, EC 4.2.1.59). Catalysed by 3-hydroxyacyl-[acyl-carrier-protein] dehydratase: HPAG1_1322.
24) trans-Tetradec-2-enoyl-[acp] <=> Tetradecanoyl-[acp]. Tetradecanoyl-[acp] + NAD+ <=> trans-Tetradec-2-enoyl-[acp] + NADH + H+ (R04966, EC 1.3.1.9). Catalysed by enoyl-[acyl-carrier protein] reductase I: HPAG1_0189. Alternatively: Tetradecanoyl-[acp] + NADP+ <=> trans-Tetradec-2-enoyl-[acp] + NADPH + H+ (R04967, EC 1.3.1.10). Catalysed by enoyl-[acyl-carrier protein] reductase I: HPAG1_0189.
25) Tetradecanoyl-[acp] + Malonyl-[acyl-carrier protein] <=> 3-Oxohexadecanoyl-[acp]. Tetradecanoyl-[acp] + Malonyl-[acyl-carrier protein] <=> 3-Oxohexadecanoyl-[acp] + CO2 + Acyl-carrier protein (R04968, EC 2.3.1.179). Catalysed by 3-oxoacyl-[acyl-carrier-protein] synthase II: HPAG1_0536.
26) 3-Oxohexadecanoyl-[acp] <=> (3R)-3-Hydroxypalmitoyl-[acyl-carrier protein]. (3R)-3-Hydroxypalmitoyl-[acyl-carrier protein] + NADP+ <=> 3-Oxohexadecanoyl-[acp] + NADPH + H+ (R04543, EC 1.1.1.100). Catalysed by 3-oxoacyl-[acyl-carrier protein] reductase: HPAG1_0540.
27) (3R)-3-Hydroxypalmitoyl-[acyl-carrier protein] <=> trans-Hexadec-2-enoyl-[acp]. (3R)-3-Hydroxypalmitoyl-[acyl-carrier protein] <=> trans-Hexadec-2-enoyl-[acp] + H2O (R04544, EC 4.2.1.59). Catalysed by 3-hydroxyacyl-[acyl-carrier-protein] dehydratase: HPAG1_1322.
28) trans-Hexadec-2-enoyl-[acp] <=> Hexadecanoyl-[acp]. Hexadecanoyl-[acp] + NAD+ <=> trans-Hexadec-2-enoyl-[acp] + NADH + H+ (R04969, EC 1.3.1.9). Catalysed by enoyl-[acyl-carrier protein] reductase I: HPAG1_0189. Alternatively: Hexadecanoyl-[acp] + NADP+ <=> trans-Hexadec-2-enoyl-[acp] + NADPH + H+ (R04970, EC 1.3.1.10). Catalysed by enoyl-[acyl-carrier protein] reductase I: HPAG1_0189.

[Heme biosynthesis, plants and bacteria, glutamate => heme (module M00121, complete in this genome)]
1) L-Glutamate <=> L-Glutamyl-tRNA(Glu). tRNA(Glu) + L-Glutamate + ATP <=> L-Glutamyl-tRNA(Glu) + Diphosphate + AMP (R05578, EC 6.1.1.17). Catalysed by glutamyl-tRNA synthetase: HPAG1_0453, HPAG1_0628.
2) L-Glutamyl-tRNA(Glu) <=> (S)-4-Amino-5-oxopentanoate. L-Glutamyl-tRNA(Glu) + NADPH + H+ <=> (S)-4-Amino-5-oxopentanoate + tRNA(Glu) + NADP+ (R04109, EC 1.2.1.70). Catalysed by glutamyl-tRNA reductase: HPAG1_0242.
3) (S)-4-Amino-5-oxopentanoate <=> 5-Aminolevulinate. 5-Aminolevulinate <=> (S)-4-Amino-5-oxopentanoate (R02272, EC 5.4.3.8). Catalysed by glutamate-1-semialdehyde 2,1-aminomutase: HPAG1_0308.
4) 5-Aminolevulinate <=> Porphobilinogen. 2 5-Aminolevulinate <=> Porphobilinogen + 2 H2O (R00036, EC 4.2.1.24). Catalysed by porphobilinogen synthase: HPAG1_0160.
5) Porphobilinogen <=> Hydroxymethylbilane. 4 Porphobilinogen + H2O <=> Hydroxymethylbilane + 4 Ammonia (R00084, EC 2.5.1.61). Catalysed by hydroxymethylbilane synthase: HPAG1_0240.
6) Hydroxymethylbilane <=> Uroporphyrinogen III. Hydroxymethylbilane <=> Uroporphyrinogen III + H2O (R03165, EC 4.2.1.75). Catalysed by uroporphyrinogen-III synthase: HPAG1_1166.
7) Uroporphyrinogen III <=> Coproporphyrinogen III. Uroporphyrinogen III <=> Coproporphyrinogen III + 4 CO2 (R03197, EC 4.1.1.37). Catalysed by uroporphyrinogen decarboxylase: HPAG1_0585.
8) Coproporphyrinogen III <=> Protoporphyrinogen IX. Coproporphyrinogen III + 2 S-Adenosyl-L-methionine <=> Protoporphyrinogen IX + 2 CO2 + 2 L-Methionine + 2 5'-Deoxyadenosine (R06895, EC 1.3.98.3). Catalysed by oxygen-independent coproporphyrinogen III oxidase: HPAG1_0650.
9) Protoporphyrinogen IX <=> Protoporphyrin. Protoporphyrinogen IX + 3 Acceptor <=> Protoporphyrin + 3 Reduced acceptor (R12605, EC 1.3.99.-). Catalysed by protoporphyrinogen IX oxidase: HPAG1_1429.
10) Protoporphyrin <=> Heme. Protoporphyrin + Fe2+ <=> Heme + 2 H+ (R00310, EC 4.98.1.1). Catalysed by protoporphyrin/coproporphyrin ferrochelatase: HPAG1_1016.

[Deoxyribonucleotide biosynthesis, ADP/GDP/CDP/UDP => dATP/dGTP/dCTP/dUTP (module M00053, complete in this genome)]
1) ADP <=> dADP. dADP + Thioredoxin disulfide + H2O <=> Thioredoxin + ADP (R02017, EC 1.17.4.1). Catalysed by ribonucleoside-diphosphate reductase alpha chain: HPAG1_0662; ribonucleoside-diphosphate reductase beta chain: HPAG1_1029.
2) dADP <=> dATP. ATP + dADP <=> ADP + dATP (R01137, EC 2.7.4.6). Catalysed by nucleoside-diphosphate kinase: HPAG1_0192.
3) New starting compound: GDP <=> dGDP. dGDP + Thioredoxin disulfide + H2O <=> GDP + Thioredoxin (R02019, EC 1.17.4.1). Catalysed by ribonucleoside-diphosphate reductase alpha chain: HPAG1_0662; ribonucleoside-diphosphate reductase beta chain: HPAG1_1029.
4) dGDP <=> dGTP. ATP + dGDP <=> ADP + dGTP (R01857, EC 2.7.4.6). Catalysed by nucleoside-diphosphate kinase: HPAG1_0192.
5) New starting compound: CDP <=> dCDP. dCDP + Thioredoxin disulfide + H2O <=> Thioredoxin + CDP (R02024, EC 1.17.4.1). Catalysed by ribonucleoside-diphosphate reductase alpha chain: HPAG1_0662; ribonucleoside-diphosphate reductase beta chain: HPAG1_1029.
6) dCDP <=> dCTP. ATP + dCDP <=> ADP + dCTP (R02326, EC 2.7.4.6). Catalysed by nucleoside-diphosphate kinase: HPAG1_0192.
7) New starting compound: UDP <=> dUDP. dUDP + Thioredoxin disulfide + H2O <=> Thioredoxin + UDP (R02018, EC 1.17.4.1). Catalysed by ribonucleoside-diphosphate reductase alpha chain: HPAG1_0662; ribonucleoside-diphosphate reductase beta chain: HPAG1_1029.
8) dUDP <=> dUTP. ATP + dUDP <=> ADP + dUTP (R02331, EC 2.7.4.6). Catalysed by nucleoside-diphosphate kinase: HPAG1_0192.

[PreQ1 biosynthesis, GTP => 7-Aminomethyl-7-deazaguanine (module M00988, complete in this genome)]
1) GTP <=> Formamidopyrimidine nucleoside triphosphate. GTP + H2O <=> Formamidopyrimidine nucleoside triphosphate (R00428, EC 3.5.4.16). Catalysed by GTP cyclohydrolase IA: HPAG1_0909; GTP cyclohydrolase I: HPAG1_0943.
2) Formamidopyrimidine nucleoside triphosphate <=> 2,5-Diaminopyrimidine nucleoside triphosphate. Formamidopyrimidine nucleoside triphosphate + H2O <=> 2,5-Diaminopyrimidine nucleoside triphosphate + Formate (R05046, EC 3.5.4.16). Catalysed by GTP cyclohydrolase IA: HPAG1_0909; GTP cyclohydrolase I: HPAG1_0943.
3) 2,5-Diaminopyrimidine nucleoside triphosphate <=> 2,5-Diamino-6-(5'-triphosphoryl-3',4'-trihydroxy-2'-oxopentyl)-amino-4-oxopyrimidine (R05048, EC 3.5.4.16). Catalysed by GTP cyclohydrolase IA: HPAG1_0909; GTP cyclohydrolase I: HPAG1_0943.
4) 2,5-Diamino-6-(5'-triphosphoryl-3',4'-trihydroxy-2'-oxopentyl)-amino-4-oxopyrimidine <=> 7,8-Dihydroneopterin 3'-triphosphate. 7,8-Dihydroneopterin 3'-triphosphate + H2O <=> 2,5-Diamino-6-(5'-triphosphoryl-3',4'-trihydroxy-2'-oxopentyl)-amino-4-oxopyrimidine (R04639, EC 3.5.4.16). Catalysed by GTP cyclohydrolase IA: HPAG1_0909; GTP cyclohydrolase I: HPAG1_0943.
5) 7,8-Dihydroneopterin 3'-triphosphate <=> 6-Carboxy-5,6,7,8-tetrahydropterin. 7,8-Dihydroneopterin 3'-triphosphate + H2O <=> 6-Carboxy-5,6,7,8-tetrahydropterin + Acetaldehyde + Triphosphate (R09959, EC 4.1.2.50). Catalysed by 6-pyruvoyltetrahydropterin/6-carboxytetrahydropterin synthase: HPAG1_0913.
6) 6-Carboxy-5,6,7,8-tetrahydropterin <=> 7-Carboxy-7-carbaguanine. 6-Carboxy-5,6,7,8-tetrahydropterin <=> 7-Carboxy-7-carbaguanine + Ammonia (R10002, EC 4.3.99.3). Catalysed by 7-carboxy-7-deazaguanine synthase: HPAG1_0914.
7) 7-Carboxy-7-carbaguanine <=> 7-Cyano-7-carbaguanine. 2 ATP + Ammonia + 7-Carboxy-7-carbaguanine <=> 2 AMP + 2 Diphosphate + 7-Cyano-7-carbaguanine (R09978, EC 6.3.4.20). Catalysed by 7-cyano-7-deazaguanine synthase: HPAG1_0622.
8) 7-Cyano-7-carbaguanine <=> 7-Aminomethyl-7-carbaguanine. 7-Aminomethyl-7-carbaguanine + 2 NADP+ <=> 7-Cyano-7-carbaguanine + 2 NADPH + 2 H+ (R07605, EC 1.7.1.13). Catalysed by 7-cyano-7-deazaguanine reductase: HPAG1_1339.

[Shikimate pathway, phosphoenolpyruvate + erythrose-4P => chorismate (module M00022, complete in this genome)]
1) Phosphoenolpyruvate + D-Erythrose 4-phosphate <=> 2-Dehydro-3-deoxy-D-arabino-heptonate 7-phosphate. Phosphoenolpyruvate + D-Erythrose 4-phosphate + H2O <=> 2-Dehydro-3-deoxy-D-arabino-heptonate 7-phosphate + Orthophosphate (R01826, EC 2.5.1.54). Catalysed by 3-deoxy-7-phosphoheptulonate synthase: HPAG1_0132.
2) 2-Dehydro-3-deoxy-D-arabino-heptonate 7-phosphate <=> 3-Dehydroquinate. 2-Dehydro-3-deoxy-D-arabino-heptonate 7-phosphate <=> 3-Dehydroquinate + Orthophosphate (R03083, EC 4.2.3.4). Catalysed by 3-dehydroquinate synthase: HPAG1_0285.
3) 3-Dehydroquinate <=> 3-Dehydroshikimate. 3-Dehydroquinate <=> 3-Dehydroshikimate + H2O (R03084, EC 4.2.1.10). Catalysed by 3-dehydroquinate dehydratase II: HPAG1_0409.
4) 3-Dehydroshikimate <=> Shikimate. Shikimate + NADP+ <=> 3-Dehydroshikimate + NADPH + H+ (R02413, EC 1.1.1.25). Catalysed by shikimate dehydrogenase: HPAG1_1192.
5) Shikimate <=> Shikimate 3-phosphate. ATP + Shikimate <=> ADP + Shikimate 3-phosphate (R02412, EC 2.7.1.71). Catalysed by shikimate kinase: HPAG1_0155.
6) Shikimate 3-phosphate <=> 5-O-(1-Carboxyvinyl)-3-phosphoshikimate. Phosphoenolpyruvate + Shikimate 3-phosphate <=> Orthophosphate + 5-O-(1-Carboxyvinyl)-3-phosphoshikimate (R03460, EC 2.5.1.19). Catalysed by 3-phosphoshikimate 1-carboxyvinyltransferase: HPAG1_0991.
7) 5-O-(1-Carboxyvinyl)-3-phosphoshikimate <=> Chorismate. 5-O-(1-Carboxyvinyl)-3-phosphoshikimate <=> Chorismate + Orthophosphate (R01714, EC 4.2.3.5). Catalysed by chorismate synthase: HPAG1_0648.

[Citrate cycle, first carbon oxidation, oxaloacetate => 2-oxoglutarate (module M00010, complete in this genome)]
1) Oxaloacetate + Acetyl-CoA <=> Citrate. Citrate + CoA <=> Acetyl-CoA + H2O + Oxaloacetate (R00351, EC 2.3.3.1). Catalysed by citrate synthase: HPAG1_0024.
2) Citrate <=> Isocitrate. Citrate <=> cis-Aconitate + H2O (R01325, EC 4.2.1.3). Catalysed by aconitate hydratase 2 / 2-methylisocitrate dehydratase: HPAG1_0764. Then: Isocitrate <=> cis-Aconitate + H2O (R01900, EC 4.2.1.3). Catalysed by aconitate hydratase 2 / 2-methylisocitrate dehydratase: HPAG1_0764. Alternatively: Citrate <=> Isocitrate (R01324, EC 4.2.1.3). Catalysed by aconitate hydratase 2 / 2-methylisocitrate dehydratase: HPAG1_0764.
3) Isocitrate <=> 2-Oxoglutarate. Isocitrate + NADP+ <=> Oxalosuccinate + NADPH + H+ (R01899, EC 1.1.1.42). Catalysed by isocitrate dehydrogenase: HPAG1_0025. Then: Oxalosuccinate <=> 2-Oxoglutarate + CO2 (R00268, EC 1.1.1.42). Catalysed by isocitrate dehydrogenase: HPAG1_0025. Alternatively: Isocitrate + NADP+ <=> 2-Oxoglutarate + CO2 + NADPH + H+ (R00267, EC 1.1.1.42). Catalysed by isocitrate dehydrogenase: HPAG1_0025.

[UDP-MurNAc biosynthesis, Fru-6P => UDP-MurNAc (module M00995, complete in this genome)]
1) D-Fructose 6-phosphate <=> D-Glucosamine 6-phosphate. L-Glutamine + D-Fructose 6-phosphate <=> L-Glutamate + D-Glucosamine 6-phosphate (R00768, EC 2.6.1.16). Catalysed by glutamine---fructose-6-phosphate transaminase (isomerizing): HPAG1_1384.
2) D-Glucosamine 6-phosphate <=> alpha-D-Glucosamine 1-phosphate. alpha-D-Glucosamine 1-phosphate <=> D-Glucosamine 6-phosphate (R02060, EC 5.4.2.10). Catalysed by phosphoglucosamine mutase: HPAG1_0076.
3) alpha-D-Glucosamine 1-phosphate <=> N-Acetyl-alpha-D-glucosamine 1-phosphate. Acetyl-CoA + alpha-D-Glucosamine 1-phosphate <=> CoA + N-Acetyl-alpha-D-glucosamine 1-phosphate (R05332, EC 2.3.1.157). Catalysed by bifunctional UDP-N-acetylglucosamine pyrophosphorylase / glucosamine-1-phosphate N-acetyltransferase: HPAG1_0667.
4) N-Acetyl-alpha-D-glucosamine 1-phosphate <=> UDP-N-acetyl-alpha-D-glucosamine. UTP + N-Acetyl-alpha-D-glucosamine 1-phosphate <=> Diphosphate + UDP-N-acetyl-alpha-D-glucosamine (R00416, EC 2.7.7.23). Catalysed by bifunctional UDP-N-acetylglucosamine pyrophosphorylase / glucosamine-1-phosphate N-acetyltransferase: HPAG1_0667.
5) UDP-N-acetyl-alpha-D-glucosamine <=> UDP-N-acetyl-3-(1-carboxyvinyl)-D-glucosamine. Phosphoenolpyruvate + UDP-N-acetyl-alpha-D-glucosamine <=> UDP-N-acetyl-3-(1-carboxyvinyl)-D-glucosamine + Orthophosphate (R00660, EC 2.5.1.7). Catalysed by UDP-N-acetylglucosamine 1-carboxyvinyltransferase: HPAG1_0633.
6) UDP-N-acetyl-3-(1-carboxyvinyl)-D-glucosamine <=> UDP-N-acetylmuramate. UDP-N-acetylmuramate + NAD+ <=> UDP-N-acetyl-3-(1-carboxyvinyl)-D-glucosamine + NADH + H+ (R03191, EC 1.3.1.98). Catalysed by UDP-N-acetylmuramate dehydrogenase: HPAG1_1344. Alternatively: UDP-N-acetylmuramate + NADP+ <=> UDP-N-acetyl-3-(1-carboxyvinyl)-D-glucosamine + NADPH + H+ (R03192, EC 1.3.1.98). Catalysed by UDP-N-acetylmuramate dehydrogenase: HPAG1_1344.

[Tryptophan biosynthesis, chorismate => tryptophan (module M00023, complete in this genome)]
1) Chorismate <=> Anthranilate. Chorismate + Ammonia <=> Anthranilate + Pyruvate + H2O (R00985, EC 4.1.3.27). Catalysed by anthranilate synthase component I: HPAG1_1230; anthranilate synthase component II: HPAG1_1231. Alternatively: Chorismate + L-Glutamine <=> Anthranilate + Pyruvate + L-Glutamate (R00986, EC 4.1.3.27). Catalysed by anthranilate synthase component I: HPAG1_1230; anthranilate synthase component II: HPAG1_1231.
2) Anthranilate <=> N-(5-Phospho-D-ribosyl)anthranilate. N-(5-Phospho-D-ribosyl)anthranilate + Diphosphate <=> Anthranilate + 5-Phospho-alpha-D-ribose 1-diphosphate (R01073, EC 2.4.2.18). Catalysed by anthranilate phosphoribosyltransferase: HPAG1_1232.
3) N-(5-Phospho-D-ribosyl)anthranilate <=> 1-(2-Carboxyphenylamino)-1-deoxy-D-ribulose 5-phosphate (R03509, EC 5.3.1.24). Catalysed by indole-3-glycerol phosphate synthase / phosphoribosylanthranilate isomerase: HPAG1_1233.
4) 1-(2-Carboxyphenylamino)-1-deoxy-D-ribulose 5-phosphate <=> Indoleglycerol phosphate. 1-(2-Carboxyphenylamino)-1-deoxy-D-ribulose 5-phosphate <=> Indoleglycerol phosphate + CO2 + H2O (R03508, EC 4.1.1.48). Catalysed by indole-3-glycerol phosphate synthase: HPAG1_0278; indole-3-glycerol phosphate synthase / phosphoribosylanthranilate isomerase: HPAG1_1233.
5) Indoleglycerol phosphate <=> L-Tryptophan. L-Serine + Indoleglycerol phosphate <=> L-Tryptophan + D-Glyceraldehyde 3-phosphate + H2O (R02722, EC 4.2.1.20). Catalysed by tryptophan synthase alpha chain: HPAG1_1235; tryptophan synthase beta chain: HPAG1_1234.

[Threonine biosynthesis, aspartate => homoserine => threonine (module M00018, complete in this genome)]
1) L-Aspartate <=> 4-Phospho-L-aspartate. ATP + L-Aspartate <=> ADP + 4-Phospho-L-aspartate (R00480, EC 2.7.2.4). Catalysed by aspartate kinase: HPAG1_1171.
2) 4-Phospho-L-aspartate <=> L-Aspartate 4-semialdehyde. L-Aspartate 4-semialdehyde + Orthophosphate + NADP+ <=> 4-Phospho-L-aspartate + NADPH + H+ (R02291, EC 1.2.1.11). Catalysed by aspartate-semialdehyde dehydrogenase: HPAG1_1130.
3) L-Aspartate 4-semialdehyde <=> L-Homoserine. L-Homoserine + NAD+ <=> L-Aspartate 4-semialdehyde + NADH + H+ (R01773, EC 1.1.1.3). Catalysed by homoserine dehydrogenase: HPAG1_0808. Alternatively: L-Homoserine + NADP+ <=> L-Aspartate 4-semialdehyde + NADPH + H+ (R01775, EC 1.1.1.3). Catalysed by homoserine dehydrogenase: HPAG1_0808.
4) L-Homoserine <=> O-Phospho-L-homoserine. ATP + L-Homoserine <=> ADP + O-Phospho-L-homoserine (R01771, EC 2.7.1.39). Catalysed by homoserine kinase: HPAG1_0397.
5) O-Phospho-L-homoserine <=> L-Threonine. O-Phospho-L-homoserine + H2O <=> L-Threonine + Orthophosphate (R01466, EC 4.2.3.1). Catalysed by threonine synthase: HPAG1_0098.

[Pyrimidine deoxyribonucleotide biosynthesis, UDP => dTTP (module M00938, complete in this genome)]
1) UDP <=> dUDP. Reaction R02018 (HPAG1_0662, HPAG1_1029), as in step 7 of module M00053.
2) dUDP <=> dUTP. Reaction R02331 (HPAG1_0192), as in step 8 of module M00053.
3) dUTP <=> dUMP. dUTP + H2O <=> dUMP + Diphosphate (R02100, EC 3.6.1.23). Catalysed by dUTP diphosphatase: HPAG1_0848.
4) dUMP <=> dTMP. 5,10-Methylenetetrahydrofolate + dUMP + NADPH + H+ <=> Tetrahydrofolate + dTMP + NADP+ (R06613, EC 2.1.1.148). Catalysed by thymidylate synthase (FAD): HPAG1_1383.
5) dTMP <=> dTDP. ATP + dTMP <=> ADP + dTDP (R02094, EC 2.7.4.9). Catalysed by dTMP kinase: HPAG1_1439.
6) dTDP <=> dTTP. ATP + dTDP <=> ADP + dTTP (R02093, EC 2.7.4.6). Catalysed by nucleoside-diphosphate kinase: HPAG1_0192.

[CMP-Pse5Ac7Ac biosynthesis, UDP-GlcNAc => CMP-Pse5Ac7Ac (module M01007, complete in this genome)]
1) UDP-N-acetyl-alpha-D-glucosamine <=> UDP-2-acetamido-2,6-dideoxy-beta-L-arabino-hexos-4-ulose. UDP-N-acetyl-alpha-D-glucosamine <=> UDP-2-acetamido-2,6-dideoxy-beta-L-arabino-hexos-4-ulose + H2O (R09697, EC 4.2.1.115). Catalysed by UDP-N-acetylglucosamine 4,6-dehydratase: HPAG1_0825.
2) UDP-2-acetamido-2,6-dideoxy-beta-L-arabino-hexos-4-ulose <=> UDP-4-amino-4,6-dideoxy-N-acetyl-beta-L-altrosamine. UDP-4-amino-4,6-dideoxy-N-acetyl-beta-L-altrosamine + 2-Oxoglutarate <=> UDP-2-acetamido-2,6-dideoxy-beta-L-arabino-hexos-4-ulose + L-Glutamate (R09825, EC 2.6.1.92). Catalysed by UDP-4-amino-4,6-dideoxy-L-N-acetyl-beta-L-altrosamine transaminase: HPAG1_1028.
3) UDP-4-amino-4,6-dideoxy-N-acetyl-beta-L-altrosamine <=> UDP-2,4-bis(acetamido)-2,4,6-trideoxy-beta-L-altropyranose. UDP-4-amino-4,6-dideoxy-N-acetyl-beta-L-altrosamine + Acetyl-CoA <=> UDP-2,4-bis(acetamido)-2,4,6-trideoxy-beta-L-altropyranose + CoA (R09842, EC 2.3.1.202). Catalysed by UDP-4-amino-4,6-dideoxy-N-acetyl-beta-L-altrosamine N-acetyltransferase: HPAG1_0331.
4) UDP-2,4-bis(acetamido)-2,4,6-trideoxy-beta-L-altropyranose <=> 2,4-Bis(acetamido)-2,4,6-trideoxy-beta-L-altropyranose. UDP-2,4-bis(acetamido)-2,4,6-trideoxy-beta-L-altropyranose + H2O <=> 2,4-Bis(acetamido)-2,4,6-trideoxy-beta-L-altropyranose + UDP (R09834, EC 3.6.1.57). Catalysed by UDP-2,4-diacetamido-2,4,6-trideoxy-beta-L-altropyranose hydrolase: HPAG1_0330.
5) 2,4-Bis(acetamido)-2,4,6-trideoxy-beta-L-altropyranose <=> Pseudaminic acid. 2,4-Bis(acetamido)-2,4,6-trideoxy-beta-L-altropyranose + Phosphoenolpyruvate + H2O <=> Pseudaminic acid + Orthophosphate (R09841, EC 2.5.1.97). Catalysed by pseudaminic acid synthase: HPAG1_0175.
6) Pseudaminic acid <=> CMP-pseudaminic acid. Pseudaminic acid + CTP <=> CMP-pseudaminic acid + Diphosphate (R09843, EC 2.7.7.81). Catalysed by pseudaminic acid cytidylyltransferase: HPAG1_0329.

[Guanine ribonucleotide biosynthesis, IMP => GDP,GTP (module M00050, complete in this genome)]
1) IMP <=> Xanthosine 5'-phosphate. IMP + NAD+ + H2O <=> Xanthosine 5'-phosphate + NADH + H+ (R01130, EC 1.1.1.205). Catalysed by IMP dehydrogenase: HPAG1_0815.
2) Xanthosine 5'-phosphate <=> GMP. ATP + Xanthosine 5'-phosphate + Ammonia <=> AMP + Diphosphate + GMP (R01230, EC 6.3.5.2). Catalysed by GMP synthase (glutamine-hydrolysing): HPAG1_0983. Alternatively: ATP + Xanthosine 5'-phosphate + L-Glutamine + H2O <=> AMP + Diphosphate + GMP + L-Glutamate (R01231, EC 6.3.5.2). Catalysed by GMP synthase (glutamine-hydrolysing): HPAG1_0983.
3) GMP <=> GDP. ATP + GMP <=> ADP + GDP (R00332, EC 2.7.4.8). Catalysed by guanylate kinase: HPAG1_0324.
4) GDP <=> GTP. ATP + GDP <=> ADP + GTP (R00330, EC 2.7.4.6). Catalysed by nucleoside-diphosphate kinase: HPAG1_0192.

[Pyrimidine ribonucleotide biosynthesis, UMP => UDP/UTP,CDP/CTP (module M00052, complete in this genome)]
1) UMP <=> UDP. ATP + UMP <=> ADP + UDP (R00158, EC 2.7.4.22). Catalysed by uridylate kinase: HPAG1_0762.
2) UDP <=> UTP. ATP + UDP <=> ADP + UTP (R00156, EC 2.7.4.6). Catalysed by nucleoside-diphosphate kinase: HPAG1_0192.
3) UTP <=> CTP. ATP + UTP + Ammonia <=> ADP + Orthophosphate + CTP (R00571, EC 6.3.4.2). Catalysed by CTP synthase: HPAG1_0344. Alternatively: ATP + UTP + L-Glutamine + H2O <=> ADP + Orthophosphate + CTP + L-Glutamate (R00573, EC 6.3.4.2). Catalysed by CTP synthase: HPAG1_0344.
4) CTP <=> CDP. ATP + CDP <=> ADP + CTP (R00570, EC 2.7.4.6). Catalysed by nucleoside-diphosphate kinase: HPAG1_0192.

[ADP-LDmanHep biosynthesis, sedoheptulose-7P => ADP-LDmanHep (module M00064, complete in this genome)]
1) Sedoheptulose 7-phosphate <=> D-glycero-beta-D-manno-Heptose 7-phosphate (R05645, EC 5.3.1.28). Catalysed by D-sedoheptulose 7-phosphate isomerase: HPAG1_0840.
2) D-glycero-beta-D-manno-Heptose 7-phosphate <=> D-glycero-beta-D-manno-Heptose 1,7-bisphosphate. ATP + D-glycero-beta-D-manno-Heptose 7-phosphate <=> ADP + D-glycero-beta-D-manno-Heptose 1,7-bisphosphate (R05646, EC 2.7.1.167). Catalysed by D-beta-D-heptose 7-phosphate kinase / D-beta-D-heptose 1-phosphate adenosyltransferase: HPAG1_0841.
3) D-glycero-beta-D-manno-Heptose 1,7-bisphosphate <=> D-glycero-beta-D-manno-Heptose 1-phosphate. D-glycero-beta-D-manno-Heptose 1,7-bisphosphate + H2O <=> D-glycero-beta-D-manno-Heptose 1-phosphate + Orthophosphate (R05647, EC 3.1.3.82). Catalysed by D-glycero-D-manno-heptose 1,7-bisphosphate phosphatase: HPAG1_0843.
4) D-glycero-beta-D-manno-Heptose 1-phosphate <=> ADP-D-glycero-beta-D-manno-heptose. ATP + D-glycero-beta-D-manno-Heptose 1-phosphate <=> Diphosphate + ADP-D-glycero-beta-D-manno-heptose (R05644, EC 2.7.7.70). Catalysed by D-beta-D-heptose 7-phosphate kinase / D-beta-D-heptose 1-phosphate adenosyltransferase: HPAG1_0841.
5) ADP-D-glycero-beta-D-manno-heptose <=> ADP-L-glycero-beta-D-manno-heptose (R05176, EC 5.1.3.20). Catalysed by ADP-L-glycero-D-manno-heptose 6-epimerase: HPAG1_0842.

[Pentose phosphate pathway, non-oxidative phase, fructose-6P => ribose-5P (module M00007, complete in this genome)]
1) D-Fructose 6-phosphate + D-Glyceraldehyde 3-phosphate <=> D-Erythrose 4-phosphate + D-Xylulose 5-phosphate (R01067, EC 2.2.1.1). Catalysed by transketolase: HPAG1_0359.
2) D-Erythrose 4-phosphate + D-Fructose 6-phosphate <=> Sedoheptulose 7-phosphate + D-Glyceraldehyde 3-phosphate. Sedoheptulose 7-phosphate + D-Glyceraldehyde 3-phosphate <=> D-Erythrose 4-phosphate + D-Fructose 6-phosphate (R08575, EC 2.2.1.2). Catalysed by transaldolase: HPAG1_1418.
3) Sedoheptulose 7-phosphate + D-Glyceraldehyde 3-phosphate <=> D-Ribose 5-phosphate + D-Xylulose 5-phosphate (R01641, EC 2.2.1.1). Catalysed by transketolase: HPAG1_0359.
4) D-Xylulose 5-phosphate <=> D-Ribulose 5-phosphate. D-Ribulose 5-phosphate <=> D-Xylulose 5-phosphate (R01529, EC 5.1.3.1). Catalysed by ribulose-phosphate 3-epimerase: HPAG1_1482.
5) D-Ribulose 5-phosphate <=> D-Ribose 5-phosphate. D-Ribose 5-phosphate <=> D-Ribulose 5-phosphate (R01056, EC 5.3.1.6). Catalysed by ribose 5-phosphate isomerase B: HPAG1_0553.

[Coenzyme A biosynthesis, pantothenate => CoA (module M00120, complete in this genome)]
1) Pantothenate <=> D-4'-Phosphopantothenate. ATP + Pantothenate <=> ADP + D-4'-Phosphopantothenate (R03018, EC 2.7.1.33). Catalysed by type III pantothenate kinase: HPAG1_0845.
2) D-4'-Phosphopantothenate <=> (R)-4'-Phosphopantothenoyl-L-cysteine. CTP + D-4'-Phosphopantothenate + L-Cysteine <=> CMP + Diphosphate + (R)-4'-Phosphopantothenoyl-L-cysteine (R04231, EC 6.3.2.5). Catalysed by phosphopantothenoylcysteine decarboxylase / phosphopantothenate---cysteine ligase: HPAG1_0826.
3) (R)-4'-Phosphopantothenoyl-L-cysteine <=> Pantetheine 4'-phosphate. (R)-4'-Phosphopantothenoyl-L-cysteine <=> Pantetheine 4'-phosphate + CO2 (R03269, EC 4.1.1.36). Catalysed by phosphopantothenoylcysteine decarboxylase / phosphopantothenate---cysteine ligase: HPAG1_0826.
4) Pantetheine 4'-phosphate <=> Dephospho-CoA. ATP + Pantetheine 4'-phosphate <=> Diphosphate + Dephospho-CoA (R03035, EC 2.7.7.3). Catalysed by pantetheine-phosphate adenylyltransferase: HPAG1_1438.
5) Dephospho-CoA <=> CoA. ATP + Dephospho-CoA <=> ADP + CoA (R00130, EC 2.7.1.24). Catalysed by dephospho-CoA kinase: HPAG1_0817.

[Biotin biosynthesis, pimeloyl-ACP/CoA => biotin (module M00123, complete in this genome)]
1) Pimeloyl-[acyl-carrier protein] <=> 8-Amino-7-oxononanoate. Pimeloyl-[acyl-carrier protein] + L-Alanine <=> 8-Amino-7-oxononanoate + Acyl-carrier protein + CO2 (R10124, EC 2.3.1.47). Catalysed by 8-amino-7-oxononanoate synthase: HPAG1_0578.
2) New starting compound: Pimeloyl-CoA <=> 8-Amino-7-oxononanoate. Pimeloyl-CoA + L-Alanine <=> 8-Amino-7-oxononanoate + CoA + CO2 (R03210, EC 2.3.1.47). Catalysed by 8-amino-7-oxononanoate synthase: HPAG1_0578.
3) 8-Amino-7-oxononanoate <=> 7,8-Diaminononanoate. S-Adenosyl-L-methionine + 8-Amino-7-oxononanoate <=> S-Adenosyl-4-methylthio-2-oxobutanoate + 7,8-Diaminononanoate (R03231, EC 2.6.1.62). Catalysed by adenosylmethionine---8-amino-7-oxononanoate aminotransferase: HPAG1_0957.
4) 7,8-Diaminononanoate <=> Dethiobiotin. ATP + 7,8-Diaminononanoate + CO2 <=> ADP + Orthophosphate + Dethiobiotin (R03182, EC 6.3.3.3). Catalysed by dethiobiotin synthetase: HPAG1_0027.
5) Dethiobiotin <=> Biotin. Dethiobiotin + Sulfur donor + 2 S-Adenosyl-L-methionine + 2 e- + 2 H+ <=> Biotin + 2 L-Methionine + 2 5'-Deoxyadenosine (R01078, EC 2.8.1.6). Catalysed by biotin synthase: HPAG1_1330.

[KDO2-lipid A modification pathway (module M00867, complete in this genome)]
1) H. pylori KDO2-lipid A <=> 1-Dephospho-KDO2-lipid A. H. pylori KDO2-lipid A + H2O <=> 1-Dephospho-KDO2-lipid A + Orthophosphate (R12201, EC 3.1.3.-). Catalysed by lipid A 1-phosphatase: HPAG1_0021.
2) 1-Dephospho-KDO2-lipid A <=> 1-PEtN-KDO2-lipid A. Phosphatidylethanolamine + 1-Dephospho-KDO2-lipid A <=> Diacylglycerol + 1-PEtN-KDO2-lipid A (R12202, EC 2.7.8.43). Catalysed by lipid A ethanolaminephosphotransferase: HPAG1_0022.
3) 1-PEtN-KDO2-lipid A <=> 1-PEtN-KDO-lipid A. 1-PEtN-KDO2-lipid A + H2O <=> 1-PEtN-KDO-lipid A + 3-Deoxy-D-manno-octulosonate (R12219, EC 3.2.1.144). Catalysed by 3-deoxy-D-manno-octulosonic acid-hydrolase: HPAG1_0558; 3-deoxy-D-manno-octulosonic acid-hydrolase: HPAG1_0559.
4) 1-PEtN-KDO-lipid A <=> 4'-Dephosphorylated 1-PEtN-KDO-lipid A. 1-PEtN-KDO-lipid A + H2O <=> 4'-Dephosphorylated 1-PEtN-KDO-lipid A + Orthophosphate (R12203, EC 3.1.3.-). Catalysed by lipid A 4'-phosphatase: HPAG1_1528.
5) 4'-Dephosphorylated 1-PEtN-KDO-lipid A <=> H. pylori KDO-lipid A. 4'-Dephosphorylated 1-PEtN-KDO-lipid A + H2O <=> H. pylori KDO-lipid A + (R)-3-(Tetradecanoyloxy)hexadecanoic acid (R12204, EC 3.1.1.-). Catalysed by lipid A 3-O-deacylase: HPAG1_0679.

[Molybdenum cofactor biosynthesis, GTP => molybdenum cofactor (module M00880, complete in this genome)]
1) GTP <=> (8S)-3',8-Cyclo-7,8-dihydroguanosine 5'-triphosphate. GTP + S-Adenosyl-L-methionine + Reduced acceptor <=> (8S)-3',8-Cyclo-7,8-dihydroguanosine 5'-triphosphate + 5'-Deoxyadenosine + L-Methionine + Acceptor (R09394, EC 4.1.99.22). Catalysed by GTP 3',8-cyclase: HPAG1_0753.
2) (8S)-3',8-Cyclo-7,8-dihydroguanosine 5'-triphosphate <=> Precursor Z. (8S)-3',8-Cyclo-7,8-dihydroguanosine 5'-triphosphate + H2O <=> Precursor Z + Diphosphate (R11372, EC 4.6.1.17). Catalysed by cyclic pyranopterin monophosphate synthase: HPAG1_0783.
3) Precursor Z <=> Molybdopterin. Precursor Z + 2 Thiocarboxy-[sulfur-carrier protein] <=> Molybdopterin + 2 Sulfur-carrier protein (R09395, EC 2.8.1.12). Catalysed by molybdopterin synthase catalytic subunit: HPAG1_0785.
4) Molybdopterin <=> Adenylated molybdopterin. ATP + Molybdopterin <=> Diphosphate + Adenylated molybdopterin (R09726, EC 2.7.7.75). Catalysed by molybdopterin adenylyltransferase: HPAG1_0784.
5) Adenylated molybdopterin <=> Molybdoenzyme molybdenum cofactor. Adenylated molybdopterin + Molybdate <=> Molybdoenzyme molybdenum cofactor + AMP + H2O (R09735, EC 2.10.1.1). Catalysed by molybdopterin molybdotransferase: HPAG1_0168.

[Menaquinone biosynthesis, modified futalosine pathway (module M00931, complete in this genome)]
1) Chorismate <=> 3-[(1-Carboxyvinyl)oxy]benzoate. Chorismate <=> 3-[(1-Carboxyvinyl)oxy]benzoate + H2O (R10666, EC 4.2.1.151). Catalysed by chorismate dehydratase: HPAG1_0763.
